Pathway: Metabolic pathways - Cucurbita maxima (winter squash) (part 1 of 14)
KEGG pathway cmax01100
Organism: Cucurbita maxima (winter squash) (Eukaryotes > Plants > Eudicots > Cucumber family)
Projected from a reference pathway through KEGG orthologs, so not all of it need apply to this organism.
Class: Pathway map

Fatty acid biosynthesis, elongation (module M00083, complete in this genome):
1) Acetyl-[acyl-carrier protein] + Malonyl-[acyl-carrier protein] <=> Acetoacetyl-[acp]. Acetyl-[acyl-carrier protein] + Malonyl-[acyl-carrier protein] <=> Acetoacetyl-[acp] + CO2 + Acyl-carrier protein (R04355, EC 2.3.1.179). Catalysed by 3-oxoacyl-[acyl-carrier-protein] synthase II: 111465394, 111466673, 111469654, 111485587, 111490418, 111495560.
2) Acetoacetyl-[acp] <=> (3R)-3-Hydroxybutanoyl-[acyl-carrier protein]. (3R)-3-Hydroxybutanoyl-[acyl-carrier protein] + NADP+ <=> Acetoacetyl-[acp] + NADPH + H+ (R04533, EC 1.1.1.100). Catalysed by 3-oxoacyl-[acyl-carrier protein] reductase: 111466086, 111470837, 111472850, 111492034, 111496511.
3) (3R)-3-Hydroxybutanoyl-[acyl-carrier protein] <=> But-2-enoyl-[acyl-carrier protein]. (3R)-3-Hydroxybutanoyl-[acyl-carrier protein] <=> But-2-enoyl-[acyl-carrier protein] + H2O (R04428, EC 4.2.1.59). Catalysed by 3-hydroxyacyl-[acyl-carrier-protein] dehydratase: 111481409, 111483223.
4) But-2-enoyl-[acyl-carrier protein] <=> Butyryl-[acp]. Butyryl-[acp] + NAD+ <=> But-2-enoyl-[acyl-carrier protein] + NADH + H+ (R04429, EC 1.3.1.9). Catalysed by enoyl-[acyl-carrier protein] reductase I: 111483686, 111490746. Alternatively: Butyryl-[acp] + NADP+ <=> But-2-enoyl-[acyl-carrier protein] + NADPH + H+ (R04430, EC 1.3.1.10, 1.3.1.-). Catalysed by enoyl-[acyl-carrier protein] reductase I: 111483686, 111490746; mitochondrial enoyl-[acyl-carrier protein] reductase / trans-2-enoyl-CoA reductase: 111469377.
5) Butyryl-[acp] + Malonyl-[acyl-carrier protein] <=> 3-Oxohexanoyl-[acp]. Butyryl-[acp] + Malonyl-[acyl-carrier protein] <=> 3-Oxohexanoyl-[acp] + CO2 + Acyl-carrier protein (R04952, EC 2.3.1.179). Catalysed by 3-oxoacyl-[acyl-carrier-protein] synthase II: 111465394, 111466673, 111469654, 111485587, 111490418, 111495560.
6) 3-Oxohexanoyl-[acp] <=> (3R)-3-Hydroxyhexanoyl-[acyl-carrier protein]. (3R)-3-Hydroxyhexanoyl-[acyl-carrier protein] + NADP+ <=> 3-Oxohexanoyl-[acp] + NADPH + H+ (R04953, EC 1.1.1.100). Catalysed by 3-oxoacyl-[acyl-carrier protein] reductase: 111466086, 111470837, 111472850, 111492034, 111496511.
7) (3R)-3-Hydroxyhexanoyl-[acyl-carrier protein] <=> trans-Hex-2-enoyl-[acp]. (3R)-3-Hydroxyhexanoyl-[acyl-carrier protein] <=> trans-Hex-2-enoyl-[acp] + H2O (R04954, EC 4.2.1.59). Catalysed by 3-hydroxyacyl-[acyl-carrier-protein] dehydratase: 111481409, 111483223.
8) trans-Hex-2-enoyl-[acp] <=> Hexanoyl-[acp]. Hexanoyl-[acp] + NAD+ <=> trans-Hex-2-enoyl-[acp] + NADH + H+ (R04955, EC 1.3.1.9). Catalysed by enoyl-[acyl-carrier protein] reductase I: 111483686, 111490746. Alternatively: Hexanoyl-[acp] + NADP+ <=> trans-Hex-2-enoyl-[acp] + NADPH + H+ (R04956, EC 1.3.1.10, 1.3.1.-). Catalysed by enoyl-[acyl-carrier protein] reductase I: 111483686, 111490746; mitochondrial enoyl-[acyl-carrier protein] reductase / trans-2-enoyl-CoA reductase: 111469377.
9) Hexanoyl-[acp] + Malonyl-[acyl-carrier protein] <=> 3-Oxooctanoyl-[acp]. Hexanoyl-[acp] + Malonyl-[acyl-carrier protein] <=> 3-Oxooctanoyl-[acp] + CO2 + Acyl-carrier protein (R04957, EC 2.3.1.179). Catalysed by 3-oxoacyl-[acyl-carrier-protein] synthase II: 111465394, 111466673, 111469654, 111485587, 111490418, 111495560.
10) 3-Oxooctanoyl-[acp] <=> (3R)-3-Hydroxyoctanoyl-[acyl-carrier protein]. (3R)-3-Hydroxyoctanoyl-[acyl-carrier protein] + NADP+ <=> 3-Oxooctanoyl-[acp] + NADPH + H+ (R04536, EC 1.1.1.100). Catalysed by 3-oxoacyl-[acyl-carrier protein] reductase: 111466086, 111470837, 111472850, 111492034, 111496511.
11) (3R)-3-Hydroxyoctanoyl-[acyl-carrier protein] <=> trans-Oct-2-enoyl-[acp]. (3R)-3-Hydroxyoctanoyl-[acyl-carrier protein] <=> trans-Oct-2-enoyl-[acp] + H2O (R04537, EC 4.2.1.59). Catalysed by 3-hydroxyacyl-[acyl-carrier-protein] dehydratase: 111481409, 111483223.
12) trans-Oct-2-enoyl-[acp] <=> Octanoyl-[acp]. Octanoyl-[acp] + NAD+ <=> trans-Oct-2-enoyl-[acp] + NADH + H+ (R04958, EC 1.3.1.9). Catalysed by enoyl-[acyl-carrier protein] reductase I: 111483686, 111490746. Alternatively: Octanoyl-[acp] + NADP+ <=> trans-Oct-2-enoyl-[acp] + NADPH + H+ (R04959, EC 1.3.1.10, 1.3.1.-). Catalysed by enoyl-[acyl-carrier protein] reductase I: 111483686, 111490746; mitochondrial enoyl-[acyl-carrier protein] reductase / trans-2-enoyl-CoA reductase: 111469377.
13) Octanoyl-[acp] + Malonyl-[acyl-carrier protein] <=> 3-Oxodecanoyl-[acp]. Octanoyl-[acp] + Malonyl-[acyl-carrier protein] <=> 3-Oxodecanoyl-[acp] + CO2 + Acyl-carrier protein (R04960, EC 2.3.1.179). Catalysed by 3-oxoacyl-[acyl-carrier-protein] synthase II: 111465394, 111466673, 111469654, 111485587, 111490418, 111495560.
14) 3-Oxodecanoyl-[acp] <=> (3R)-3-Hydroxydecanoyl-[acyl-carrier protein]. (3R)-3-Hydroxydecanoyl-[acyl-carrier protein] + NADP+ <=> 3-Oxodecanoyl-[acp] + NADPH (R04534, EC 1.1.1.100). Catalysed by 3-oxoacyl-[acyl-carrier protein] reductase: 111466086, 111470837, 111472850, 111492034, 111496511.
15) (3R)-3-Hydroxydecanoyl-[acyl-carrier protein] <=> trans-Dec-2-enoyl-[acp]. (3R)-3-Hydroxydecanoyl-[acyl-carrier protein] <=> trans-Dec-2-enoyl-[acp] + H2O (R04535, EC 4.2.1.59). Catalysed by 3-hydroxyacyl-[acyl-carrier-protein] dehydratase: 111481409, 111483223.
16) trans-Dec-2-enoyl-[acp] <=> Decanoyl-[acp]. Decanoyl-[acp] + NAD+ <=> trans-Dec-2-enoyl-[acp] + NADH + H+ (R04961, EC 1.3.1.9). Catalysed by enoyl-[acyl-carrier protein] reductase I: 111483686, 111490746. Alternatively: Decanoyl-[acp] + NADP+ <=> trans-Dec-2-enoyl-[acp] + NADPH + H+ (R04962, EC 1.3.1.10, 1.3.1.-). Catalysed by enoyl-[acyl-carrier protein] reductase I: 111483686, 111490746; mitochondrial enoyl-[acyl-carrier protein] reductase / trans-2-enoyl-CoA reductase: 111469377.
17) Decanoyl-[acp] + Malonyl-[acyl-carrier protein] <=> 3-Oxododecanoyl-[acp]. Decanoyl-[acp] + Malonyl-[acyl-carrier protein] <=> 3-Oxododecanoyl-[acp] + CO2 + Acyl-carrier protein (R04963, EC 2.3.1.179). Catalysed by 3-oxoacyl-[acyl-carrier-protein] synthase II: 111465394, 111466673, 111469654, 111485587, 111490418, 111495560.
18) 3-Oxododecanoyl-[acp] <=> (3R)-3-Hydroxydodecanoyl-[acyl-carrier protein]. (3R)-3-Hydroxydodecanoyl-[acyl-carrier protein] + NADP+ <=> 3-Oxododecanoyl-[acp] + NADPH + H+ (R04964, EC 1.1.1.100). Catalysed by 3-oxoacyl-[acyl-carrier protein] reductase: 111466086, 111470837, 111472850, 111492034, 111496511.
19) (3R)-3-Hydroxydodecanoyl-[acyl-carrier protein] <=> trans-Dodec-2-enoyl-[acp]. (3R)-3-Hydroxydodecanoyl-[acyl-carrier protein] <=> trans-Dodec-2-enoyl-[acp] + H2O (R04965, EC 4.2.1.59). Catalysed by 3-hydroxyacyl-[acyl-carrier-protein] dehydratase: 111481409, 111483223.
20) trans-Dodec-2-enoyl-[acp] <=> Dodecanoyl-[acyl-carrier protein]. Dodecanoyl-[acyl-carrier protein] + NAD+ <=> trans-Dodec-2-enoyl-[acp] + NADH + H+ (R04724, EC 1.3.1.9). Catalysed by enoyl-[acyl-carrier protein] reductase I: 111483686, 111490746. Alternatively: Dodecanoyl-[acyl-carrier protein] + NADP+ <=> trans-Dodec-2-enoyl-[acp] + NADPH + H+ (R04725, EC 1.3.1.10, 1.3.1.-). Catalysed by enoyl-[acyl-carrier protein] reductase I: 111483686, 111490746; mitochondrial enoyl-[acyl-carrier protein] reductase / trans-2-enoyl-CoA reductase: 111469377.
21) Dodecanoyl-[acyl-carrier protein] + Malonyl-[acyl-carrier protein] <=> 3-Oxotetradecanoyl-[acp]. Dodecanoyl-[acyl-carrier protein] + Malonyl-[acyl-carrier protein] <=> 3-Oxotetradecanoyl-[acp] + CO2 + Acyl-carrier protein (R04726, EC 2.3.1.179). Catalysed by 3-oxoacyl-[acyl-carrier-protein] synthase II: 111465394, 111466673, 111469654, 111485587, 111490418, 111495560.
22) 3-Oxotetradecanoyl-[acp] <=> (3R)-3-Hydroxytetradecanoyl-[acyl-carrier protein]. (3R)-3-Hydroxytetradecanoyl-[acyl-carrier protein] + NADP+ <=> 3-Oxotetradecanoyl-[acp] + NADPH + H+ (R04566, EC 1.1.1.100). Catalysed by 3-oxoacyl-[acyl-carrier protein] reductase: 111466086, 111470837, 111472850, 111492034, 111496511.
23) (3R)-3-Hydroxytetradecanoyl-[acyl-carrier protein] <=> trans-Tetradec-2-enoyl-[acp]. (3R)-3-Hydroxytetradecanoyl-[acyl-carrier protein] <=> trans-Tetradec-2-enoyl-[acp] + H2O (R04568, EC 4.2.1.59). Catalysed by 3-hydroxyacyl-[acyl-carrier-protein] dehydratase: 111481409, 111483223.
24) trans-Tetradec-2-enoyl-[acp] <=> Tetradecanoyl-[acp]. Tetradecanoyl-[acp] + NAD+ <=> trans-Tetradec-2-enoyl-[acp] + NADH + H+ (R04966, EC 1.3.1.9). Catalysed by enoyl-[acyl-carrier protein] reductase I: 111483686, 111490746. Alternatively: Tetradecanoyl-[acp] + NADP+ <=> trans-Tetradec-2-enoyl-[acp] + NADPH + H+ (R04967, EC 1.3.1.10, 1.3.1.-). Catalysed by enoyl-[acyl-carrier protein] reductase I: 111483686, 111490746; mitochondrial enoyl-[acyl-carrier protein] reductase / trans-2-enoyl-CoA reductase: 111469377.
25) Tetradecanoyl-[acp] + Malonyl-[acyl-carrier protein] <=> 3-Oxohexadecanoyl-[acp]. Tetradecanoyl-[acp] + Malonyl-[acyl-carrier protein] <=> 3-Oxohexadecanoyl-[acp] + CO2 + Acyl-carrier protein (R04968, EC 2.3.1.179). Catalysed by 3-oxoacyl-[acyl-carrier-protein] synthase II: 111465394, 111466673, 111469654, 111485587, 111490418, 111495560.
26) 3-Oxohexadecanoyl-[acp] <=> (3R)-3-Hydroxypalmitoyl-[acyl-carrier protein]. (3R)-3-Hydroxypalmitoyl-[acyl-carrier protein] + NADP+ <=> 3-Oxohexadecanoyl-[acp] + NADPH + H+ (R04543, EC 1.1.1.100). Catalysed by 3-oxoacyl-[acyl-carrier protein] reductase: 111466086, 111470837, 111472850, 111492034, 111496511.
27) (3R)-3-Hydroxypalmitoyl-[acyl-carrier protein] <=> trans-Hexadec-2-enoyl-[acp]. (3R)-3-Hydroxypalmitoyl-[acyl-carrier protein] <=> trans-Hexadec-2-enoyl-[acp] + H2O (R04544, EC 4.2.1.59). Catalysed by 3-hydroxyacyl-[acyl-carrier-protein] dehydratase: 111481409, 111483223.
28) trans-Hexadec-2-enoyl-[acp] <=> Hexadecanoyl-[acp]. Hexadecanoyl-[acp] + NAD+ <=> trans-Hexadec-2-enoyl-[acp] + NADH + H+ (R04969, EC 1.3.1.9). Catalysed by enoyl-[acyl-carrier protein] reductase I: 111483686, 111490746. Alternatively: Hexadecanoyl-[acp] + NADP+ <=> trans-Hexadec-2-enoyl-[acp] + NADPH + H+ (R04970, EC 1.3.1.10, 1.3.1.-). Catalysed by enoyl-[acyl-carrier protein] reductase I: 111483686, 111490746; mitochondrial enoyl-[acyl-carrier protein] reductase / trans-2-enoyl-CoA reductase: 111469377.

beta-Oxidation (module M00087, complete in this genome):
1) Palmitoyl-CoA <=> trans-Hexadec-2-enoyl-CoA. Palmitoyl-CoA + FAD <=> trans-Hexadec-2-enoyl-CoA + FADH2 (R01279, EC 1.3.3.6, 1.3.8.7). Catalysed by acyl-CoA oxidase: 111469767, 111471491, 111481955, 111482638, 111491234; acyl-CoA dehydrogenase: 111479342.
2) trans-Hexadec-2-enoyl-CoA <=> (S)-3-Hydroxyhexadecanoyl-CoA. (S)-3-Hydroxyhexadecanoyl-CoA <=> trans-Hexadec-2-enoyl-CoA + H2O (R04738, EC 4.2.1.17). Catalysed by enoyl-CoA hydratase: 111499066; enoyl-CoA hydratase/3-hydroxyacyl-CoA dehydrogenase: 111493808, 111494319, 111494685, 111499076.
3) (S)-3-Hydroxyhexadecanoyl-CoA <=> 3-Oxopalmitoyl-CoA. (S)-3-Hydroxyhexadecanoyl-CoA + NAD+ <=> 3-Oxopalmitoyl-CoA + NADH + H+ (R04737, EC 1.1.1.211, 1.1.1.35). Catalysed by enoyl-CoA hydratase/3-hydroxyacyl-CoA dehydrogenase: 111493808, 111494319, 111494685, 111499076.
4) 3-Oxopalmitoyl-CoA <=> Tetradecanoyl-CoA + Acetyl-CoA. Tetradecanoyl-CoA + Acetyl-CoA <=> CoA + 3-Oxopalmitoyl-CoA (R03991, EC 2.3.1.16). Catalysed by acetyl-CoA acyltransferase 1: 111466838, 111479705, 111491083, 111499049.
5) Tetradecanoyl-CoA <=> trans-Tetradec-2-enoyl-CoA. Tetradecanoyl-CoA + FAD <=> trans-Tetradec-2-enoyl-CoA + FADH2 (R03990, EC 1.3.3.6, 1.3.8.7). Catalysed by acyl-CoA oxidase: 111469767, 111471491, 111481955, 111482638, 111491234; acyl-CoA dehydrogenase: 111479342.
6) trans-Tetradec-2-enoyl-CoA <=> (S)-3-Hydroxytetradecanoyl-CoA. (S)-3-Hydroxytetradecanoyl-CoA <=> trans-Tetradec-2-enoyl-CoA + H2O (R04740, EC 4.2.1.17). Catalysed by enoyl-CoA hydratase: 111499066; enoyl-CoA hydratase/3-hydroxyacyl-CoA dehydrogenase: 111493808, 111494319, 111494685, 111499076.
7) (S)-3-Hydroxytetradecanoyl-CoA <=> 3-Oxotetradecanoyl-CoA. (S)-3-Hydroxytetradecanoyl-CoA + NAD+ <=> 3-Oxotetradecanoyl-CoA + NADH (R04739, EC 1.1.1.211, 1.1.1.35). Catalysed by enoyl-CoA hydratase/3-hydroxyacyl-CoA dehydrogenase: 111493808, 111494319, 111494685, 111499076.
8) 3-Oxotetradecanoyl-CoA <=> Lauroyl-CoA + Acetyl-CoA. Lauroyl-CoA + Acetyl-CoA <=> CoA + 3-Oxotetradecanoyl-CoA (R03858, EC 2.3.1.16). Catalysed by acetyl-CoA acyltransferase 1: 111466838, 111479705, 111491083, 111499049.
9) Lauroyl-CoA <=> 2-trans-Dodecenoyl-CoA. Lauroyl-CoA + FAD <=> 2-trans-Dodecenoyl-CoA + FADH2 (R03857, EC 1.3.3.6, 1.3.8.7). Catalysed by acyl-CoA oxidase: 111469767, 111471491, 111481955, 111482638, 111491234; acyl-CoA dehydrogenase: 111479342.
10) 2-trans-Dodecenoyl-CoA <=> (S)-3-Hydroxydodecanoyl-CoA. (S)-3-Hydroxydodecanoyl-CoA <=> 2-trans-Dodecenoyl-CoA + H2O (R04170, EC 4.2.1.17). Catalysed by enoyl-CoA hydratase: 111499066; enoyl-CoA hydratase/3-hydroxyacyl-CoA dehydrogenase: 111493808, 111494319, 111494685, 111499076.
11) (S)-3-Hydroxydodecanoyl-CoA <=> 3-Oxododecanoyl-CoA. (S)-3-Hydroxydodecanoyl-CoA + NAD+ <=> 3-Oxododecanoyl-CoA + NADH + H+ (R04741, EC 1.1.1.211, 1.1.1.35). Catalysed by enoyl-CoA hydratase/3-hydroxyacyl-CoA dehydrogenase: 111493808, 111494319, 111494685, 111499076.
12) 3-Oxododecanoyl-CoA <=> Decanoyl-CoA + Acetyl-CoA. Decanoyl-CoA + Acetyl-CoA <=> CoA + 3-Oxododecanoyl-CoA (R04742, EC 2.3.1.16). Catalysed by acetyl-CoA acyltransferase 1: 111466838, 111479705, 111491083, 111499049.
13) Decanoyl-CoA <=> trans-Dec-2-enoyl-CoA. Decanoyl-CoA + FAD <=> trans-Dec-2-enoyl-CoA + FADH2 (R04754, EC 1.3.3.6, 1.3.8.7). Catalysed by acyl-CoA oxidase: 111469767, 111471491, 111481955, 111482638, 111491234; acyl-CoA dehydrogenase: 111479342.
14) trans-Dec-2-enoyl-CoA <=> (S)-Hydroxydecanoyl-CoA. (S)-Hydroxydecanoyl-CoA <=> trans-Dec-2-enoyl-CoA + H2O (R04744, EC 4.2.1.17). Catalysed by enoyl-CoA hydratase: 111499066; enoyl-CoA hydratase/3-hydroxyacyl-CoA dehydrogenase: 111493808, 111494319, 111494685, 111499076.
15) (S)-Hydroxydecanoyl-CoA <=> 3-Oxodecanoyl-CoA. (S)-Hydroxydecanoyl-CoA + NAD+ <=> 3-Oxodecanoyl-CoA + NADH + H+ (R04743, EC 1.1.1.211, 1.1.1.35). Catalysed by enoyl-CoA hydratase/3-hydroxyacyl-CoA dehydrogenase: 111493808, 111494319, 111494685, 111499076.
16) 3-Oxodecanoyl-CoA <=> Octanoyl-CoA + Acetyl-CoA. Octanoyl-CoA + Acetyl-CoA <=> CoA + 3-Oxodecanoyl-CoA (R03778, EC 2.3.1.16). Catalysed by acetyl-CoA acyltransferase 1: 111466838, 111479705, 111491083, 111499049.
17) Octanoyl-CoA <=> trans-Oct-2-enoyl-CoA. Octanoyl-CoA + FAD <=> trans-Oct-2-enoyl-CoA + FADH2 (R03777, EC 1.3.3.6, 1.3.8.7). Catalysed by acyl-CoA oxidase: 111469767, 111471491, 111481955, 111482638, 111491234; acyl-CoA dehydrogenase: 111479342.
18) trans-Oct-2-enoyl-CoA <=> (S)-3-Hydroxyoctanoyl-CoA. (S)-3-Hydroxyoctanoyl-CoA <=> trans-Oct-2-enoyl-CoA + H2O (R04746, EC 4.2.1.17). Catalysed by enoyl-CoA hydratase: 111499066; enoyl-CoA hydratase/3-hydroxyacyl-CoA dehydrogenase: 111493808, 111494319, 111494685, 111499076.
19) (S)-3-Hydroxyoctanoyl-CoA <=> 3-Oxooctanoyl-CoA. (S)-3-Hydroxyoctanoyl-CoA + NAD+ <=> 3-Oxooctanoyl-CoA + NADH + H+ (R04745, EC 1.1.1.211, 1.1.1.35). Catalysed by enoyl-CoA hydratase/3-hydroxyacyl-CoA dehydrogenase: 111493808, 111494319, 111494685, 111499076.
20) 3-Oxooctanoyl-CoA <=> Hexanoyl-CoA + Acetyl-CoA. Hexanoyl-CoA + Acetyl-CoA <=> CoA + 3-Oxooctanoyl-CoA (R04747, EC 2.3.1.16). Catalysed by acetyl-CoA acyltransferase 1: 111466838, 111479705, 111491083, 111499049.
21) Hexanoyl-CoA <=> trans-Hex-2-enoyl-CoA. Hexanoyl-CoA + FAD <=> trans-Hex-2-enoyl-CoA + FADH2 (R04751, EC 1.3.3.6, 1.3.8.7). Catalysed by acyl-CoA oxidase: 111469767, 111471491, 111481955, 111482638, 111491234; acyl-CoA dehydrogenase: 111479342.
22) trans-Hex-2-enoyl-CoA <=> (S)-Hydroxyhexanoyl-CoA. (S)-Hydroxyhexanoyl-CoA <=> trans-Hex-2-enoyl-CoA + H2O (R04749, EC 4.2.1.17). Catalysed by enoyl-CoA hydratase: 111499066; enoyl-CoA hydratase/3-hydroxyacyl-CoA dehydrogenase: 111493808, 111494319, 111494685, 111499076.
23) (S)-Hydroxyhexanoyl-CoA <=> 3-Oxohexanoyl-CoA. (S)-Hydroxyhexanoyl-CoA + NAD+ <=> 3-Oxohexanoyl-CoA + NADH + H+ (R04748, EC 1.1.1.211, 1.1.1.35). Catalysed by enoyl-CoA hydratase/3-hydroxyacyl-CoA dehydrogenase: 111493808, 111494319, 111494685, 111499076.
24) 3-Oxohexanoyl-CoA <=> Butanoyl-CoA + Acetyl-CoA. Acetyl-CoA + Butanoyl-CoA <=> CoA + 3-Oxohexanoyl-CoA (R01177, EC 2.3.1.16, 2.3.1.9). Catalysed by acetyl-CoA C-acetyltransferase: 111468204, 111471655, 111486473; acetyl-CoA acyltransferase 1: 111466838, 111479705, 111491083, 111499049.
25) Butanoyl-CoA <=> Crotonoyl-CoA. Butanoyl-CoA + FAD <=> FADH2 + Crotonoyl-CoA (R01175, EC 1.3.3.6, 1.3.8.7). Catalysed by acyl-CoA oxidase: 111469767, 111471491, 111481955, 111482638, 111491234; acyl-CoA dehydrogenase: 111479342.
26) Crotonoyl-CoA <=> (S)-3-Hydroxybutanoyl-CoA. (S)-3-Hydroxybutanoyl-CoA <=> Crotonoyl-CoA + H2O (R03026, EC 4.2.1.17). Catalysed by enoyl-CoA hydratase: 111499066; enoyl-CoA hydratase/3-hydroxyacyl-CoA dehydrogenase: 111493808, 111494319, 111494685, 111499076.
27) (S)-3-Hydroxybutanoyl-CoA <=> Acetoacetyl-CoA. (S)-3-Hydroxybutanoyl-CoA + NAD+ <=> Acetoacetyl-CoA + NADH + H+ (R01975, EC 1.1.1.35). Catalysed by enoyl-CoA hydratase/3-hydroxyacyl-CoA dehydrogenase: 111493808, 111494319, 111494685, 111499076.
28) Acetoacetyl-CoA <=> Acetyl-CoA. 2 Acetyl-CoA <=> CoA + Acetoacetyl-CoA (R00238, EC 2.3.1.16, 2.3.1.9). Catalysed by acetyl-CoA C-acetyltransferase: 111468204, 111471655, 111486473; acetyl-CoA acyltransferase 1: 111466838, 111479705, 111491083, 111499049.

Phytosterol biosynthesis, squalene 2,3-epoxide => campesterol/sitosterol (module M00917, complete in this genome):
1) (S)-2,3-Epoxysqualene <=> Cycloartenol (R03200, EC 5.4.99.8). Catalysed by cycloartenol synthase: 111494351.
2) Cycloartenol <=> 24-Methylidenecycloartanol. Cycloartenol + S-Adenosyl-L-methionine <=> 24-Methylidenecycloartanol + S-Adenosyl-L-homocysteine (R07481, EC 2.1.1.41). Catalysed by sterol 24-C-methyltransferase: 111481504, 111481505, 111493094.
3) 24-Methylidenecycloartanol <=> 3beta-Hydroxy-4beta,14alpha-dimethyl-9beta,19-cyclo-5alpha-ergost-24(24(1))-en-4alpha-carboxylate. 24-Methylidenecycloartanol + 6 Ferrocytochrome b5 + 3 Oxygen + 6 H+ <=> 3beta-Hydroxy-4beta,14alpha-dimethyl-9beta,19-cyclo-5alpha-ergost-24(24(1))-en-4alpha-carboxylate + 6 Ferricytochrome b5 + 4 H2O (R12377, EC 1.14.18.10). Catalysed by plant 4,4-dimethylsterol C-4alpha-methyl-monooxygenase: 111465081, 111498458.
4) 3beta-Hydroxy-4beta,14alpha-dimethyl-9beta,19-cyclo-5alpha-ergost-24(24(1))-en-4alpha-carboxylate <=> Cycloeucalenone. 3beta-Hydroxy-4beta,14alpha-dimethyl-9beta,19-cyclo-5alpha-ergost-24(24(1))-en-4alpha-carboxylate + NAD+ <=> Cycloeucalenone + NADH + CO2 + H+ (R12371, EC 1.1.1.418). Catalysed by plant 3beta-hydroxysteroid-4alpha-carboxylate 3-dehydrogenase: 111470875, 111493953.
5) Cycloeucalenone <=> Cycloeucalenol. Reaction R12399. No gene is listed for this step.
6) Cycloeucalenol <=> Obtusifoliol (R03775, EC 5.5.1.9). Catalysed by cycloeucalenol cycloisomerase: 111490163, 111495263.
7) Obtusifoliol <=> 4alpha-Methyl-5alpha-ergosta-8,14,24(28)-trien-3beta-ol. Obtusifoliol + 3 [Reduced NADPH---hemoprotein reductase] + 3 Oxygen <=> 4alpha-Methyl-5alpha-ergosta-8,14,24(28)-trien-3beta-ol + Formate + 3 [Oxidized NADPH---hemoprotein reductase] + 4 H2O (R05731, EC 1.14.14.154). Catalysed by sterol 14alpha-demethylase: 111470769, 111480132.
8) 4alpha-Methyl-5alpha-ergosta-8,14,24(28)-trien-3beta-ol <=> 4alpha-Methylfecosterol. 4alpha-Methyl-5alpha-ergosta-8,14,24(28)-trien-3beta-ol + NADPH + H+ <=> 4alpha-Methylfecosterol + NADP+ (R07483, EC 1.3.1.70). Catalysed by Delta14-sterol reductase: 111481674, 111498711.
9) 4alpha-Methylfecosterol <=> 24-Methylenelophenol (R07484, EC 5.3.3.5). Catalysed by cholestenol Delta-isomerase: 111479580.
10) 24-Methylenelophenol <=> 24-Ethylidenelophenol. S-Adenosyl-L-methionine + 24-Methylenelophenol <=> S-Adenosyl-L-homocysteine + 24-Ethylidenelophenol (R05776, EC 2.1.1.143). Catalysed by 24-methylenesterol C-methyltransferase: 111476770.
11) 24-Ethylidenelophenol <=> 4alpha-Carboxy-stigmasta-7,24(24(1))-dien-3beta-ol. 24-Ethylidenelophenol + 6 Ferrocytochrome b5 + 3 Oxygen + 6 H+ <=> 4alpha-Carboxy-stigmasta-7,24(24(1))-dien-3beta-ol + 6 Ferricytochrome b5 + 4 H2O (R12379, EC 1.14.18.11). Catalysed by plant 4alpha-monomethylsterol monooxygenase: 111469499, 111492998.
12) 4alpha-Carboxy-stigmasta-7,24(24(1))-dien-3beta-ol <=> Avenastenone. 4alpha-Carboxy-stigmasta-7,24(24(1))-dien-3beta-ol + NAD+ <=> Avenastenone + NADH + CO2 + H+ (R12376, EC 1.1.1.418). Catalysed by plant 3beta-hydroxysteroid-4alpha-carboxylate 3-dehydrogenase: 111470875, 111493953.
13) Avenastenone <=> Delta7-Avenasterol. Reaction R12401. No gene is listed for this step.
14) Delta7-Avenasterol <=> 5-Dehydroavenasterol. Delta7-Avenasterol + 2 Ferrocytochrome b5 + Oxygen + 2 H+ <=> 5-Dehydroavenasterol + 2 Ferricytochrome b5 + 2 H2O (R07486, EC 1.14.19.20). Catalysed by Delta7-sterol 5-desaturase: 111479986, 111492934.
15) 5-Dehydroavenasterol <=> Isofucosterol (R07487, EC 1.3.1.21). Catalysed by 7-dehydrocholesterol reductase: 111494288.
16) Isofucosterol <=> beta-Sitosterol. Isofucosterol + NADPH + H+ <=> beta-Sitosterol + NADP+ (R07488, EC 1.3.1.-). Catalysed by Delta24-sterol reductase: 111488060, 111493057, 111497787.
17) From the product of step 9: 24-Methylenelophenol <=> 3beta-Hydroxyergosta-7,24(24(1))-dien-4alpha-carboxylate. 24-Methylenelophenol + 6 Ferrocytochrome b5 + 3 Oxygen + 6 H+ <=> 3beta-Hydroxyergosta-7,24(24(1))-dien-4alpha-carboxylate + 6 Ferricytochrome b5 + 4 H2O (R12378, EC 1.14.18.11). Catalysed by plant 4alpha-monomethylsterol monooxygenase: 111469499, 111492998.
18) 3beta-Hydroxyergosta-7,24(24(1))-dien-4alpha-carboxylate <=> Episterone. 3beta-Hydroxyergosta-7,24(24(1))-dien-4alpha-carboxylate + NAD+ <=> Episterone + NADH + CO2 + H+ (R12375, EC 1.1.1.418). Catalysed by plant 3beta-hydroxysteroid-4alpha-carboxylate 3-dehydrogenase: 111470875, 111493953.
19) Episterone <=> Episterol. Reaction R12400. No gene is listed for this step.
20) Episterol <=> 5-Dehydroepisterol. Episterol + 2 Ferrocytochrome b5 + Oxygen + 2 H+ <=> 5-Dehydroepisterol + 2 Ferricytochrome b5 + 2 H2O (R07491, EC 1.14.19.20). Catalysed by Delta7-sterol 5-desaturase: 111479986, 111492934.
21) 5-Dehydroepisterol <=> 24-Methylenecholesterol (R07492, EC 1.3.1.21). Catalysed by 7-dehydrocholesterol reductase: 111494288.
22) 24-Methylenecholesterol <=> Campesterol. 24-Methylenecholesterol + NADPH + H+ <=> Campesterol + NADP+ (R07493, EC 1.3.1.-). Catalysed by Delta24-sterol reductase: 111488060, 111493057, 111497787.

Jasmonic acid biosynthesis (module M00113, complete in this genome):
1) (9Z,12Z,15Z)-Octadecatrienoic acid <=> 13(S)-HPOT. (9Z,12Z,15Z)-Octadecatrienoic acid + Oxygen <=> 13(S)-HPOT (R07869, EC 1.13.11.12). Catalysed by lipoxygenase: 111483582, 111483812, 111488540, 111490700, 111491398, 111492257, 111494489, 111497983.
2) 13(S)-HPOT <=> (9Z,15Z)-(13S)-12,13-Epoxyoctadeca-9,11,15-trienoic acid. 13(S)-HPOT <=> (9Z,15Z)-(13S)-12,13-Epoxyoctadeca-9,11,15-trienoic acid + H2O (R07863, EC 4.2.1.92). Catalysed by hydroperoxide dehydratase: 111470925, 111486003, 111491740, 111496012.
3) (9Z,15Z)-(13S)-12,13-Epoxyoctadeca-9,11,15-trienoic acid <=> (9S,13S,15Z)-12-Oxophyto-10,15-dienoate (R03402, EC 5.3.99.6). Catalysed by allene oxide cyclase: 111472108, 111486971, 111489456.
4) (9S,13S,15Z)-12-Oxophyto-10,15-dienoate <=> (9S,13S,15Z)-12-Oxo-10,11-dihydrophyto-15-enoate. (9S,13S,15Z)-12-Oxo-10,11-dihydrophyto-15-enoate + NADP+ <=> (9S,13S,15Z)-12-Oxophyto-10,15-dienoate + NADPH + H+ (R03401, EC 1.3.1.42). Catalysed by 12-oxophytodienoic acid reductase: 111467042, 111476377, 111485564, 111487626.
5) (9S,13S,15Z)-12-Oxo-10,11-dihydrophyto-15-enoate <=> OPC8-CoA. ATP + (9S,13S,15Z)-12-Oxo-10,11-dihydrophyto-15-enoate + CoA <=> AMP + Diphosphate + OPC8-CoA (R07887, EC 6.2.1.-). Catalysed by OPC-8:0 CoA ligase 1: 111476465, 111481187, 111490173.
6) OPC8-CoA <=> trans-2-Enoyl-OPC8-CoA. OPC8-CoA + FAD <=> trans-2-Enoyl-OPC8-CoA + FADH2 (R07888, EC 1.3.3.6). Catalysed by acyl-CoA oxidase: 111469767, 111471491, 111481955, 111482638, 111491234.
7) trans-2-Enoyl-OPC8-CoA => 3-Oxo-OPC8-CoA. 3-Hydroxy-OPC8-CoA <=> trans-2-Enoyl-OPC8-CoA + H2O (R07889, EC 4.2.1.17). Catalysed by enoyl-CoA hydratase/3-hydroxyacyl-CoA dehydrogenase: 111493808, 111494319, 111494685, 111499076. Alternatively: 3-Hydroxy-OPC8-CoA + NAD+ <=> 3-Oxo-OPC8-CoA + NADH + H+ (R07890, EC 1.1.1.211, 1.1.1.35). Catalysed by enoyl-CoA hydratase/3-hydroxyacyl-CoA dehydrogenase: 111493808, 111494319, 111494685, 111499076.
8) 3-Oxo-OPC8-CoA <=> OPC6-CoA. OPC6-CoA + Acetyl-CoA <=> CoA + 3-Oxo-OPC8-CoA (R07891, EC 2.3.1.16). Catalysed by acetyl-CoA acyltransferase 1: 111466838, 111479705, 111491083, 111499049.
9) OPC6-CoA <=> trans-2-Enoyl-OPC6-CoA. OPC6-CoA + FAD <=> trans-2-Enoyl-OPC6-CoA + FADH2 (R07892, EC 1.3.3.6). Catalysed by acyl-CoA oxidase: 111469767, 111471491, 111481955, 111482638, 111491234.
10) trans-2-Enoyl-OPC6-CoA => 3-Oxo-OPC6-CoA. 3-Hydroxy-OPC6-CoA <=> trans-2-Enoyl-OPC6-CoA + H2O (R07893, EC 4.2.1.17). Catalysed by enoyl-CoA hydratase/3-hydroxyacyl-CoA dehydrogenase: 111493808, 111494319, 111494685, 111499076. Alternatively: 3-Hydroxy-OPC6-CoA + NAD+ <=> 3-Oxo-OPC6-CoA + NADH + H+ (R07894, EC 1.1.1.211, 1.1.1.35). Catalysed by enoyl-CoA hydratase/3-hydroxyacyl-CoA dehydrogenase: 111493808, 111494319, 111494685, 111499076.
11) 3-Oxo-OPC6-CoA <=> OPC4-CoA. OPC4-CoA + Acetyl-CoA <=> CoA + 3-Oxo-OPC6-CoA (R07895, EC 2.3.1.16). Catalysed by acetyl-CoA acyltransferase 1: 111466838, 111479705, 111491083, 111499049.
12) OPC4-CoA <=> trans-2-Enoyl-OPC4-CoA. OPC4-CoA + FAD <=> trans-2-Enoyl-OPC4-CoA + FADH2 (R07896, EC 1.3.3.6). Catalysed by acyl-CoA oxidase: 111469767, 111471491, 111481955, 111482638, 111491234.
13) trans-2-Enoyl-OPC4-CoA => 3-Oxo-OPC4-CoA. 3-Hydroxy-OPC4-CoA <=> trans-2-Enoyl-OPC4-CoA + H2O (R07897, EC 4.2.1.17). Catalysed by enoyl-CoA hydratase/3-hydroxyacyl-CoA dehydrogenase: 111493808, 111494319, 111494685, 111499076. Alternatively: 3-Hydroxy-OPC4-CoA + NAD+ <=> 3-Oxo-OPC4-CoA + NADH + H+ (R07898, EC 1.1.1.211, 1.1.1.35). Catalysed by enoyl-CoA hydratase/3-hydroxyacyl-CoA dehydrogenase: 111493808, 111494319, 111494685, 111499076.
14) 3-Oxo-OPC4-CoA <=> (+)-7-Isojasmonic acid CoA. (+)-7-Isojasmonic acid CoA + Acetyl-CoA <=> CoA + 3-Oxo-OPC4-CoA (R07899, EC 2.3.1.16). Catalysed by acetyl-CoA acyltransferase 1: 111466838, 111479705, 111491083, 111499049.
15) (+)-7-Isojasmonic acid CoA <=> (+)-7-Isojasmonic acid. Reaction R07902. No gene is listed for this step.

N-glycan precursor biosynthesis (module M00055, complete in this genome):
1) Dolichyl phosphate <=> N-Acetyl-D-glucosaminyldiphosphodolichol. UDP-N-acetyl-alpha-D-glucosamine + Dolichyl phosphate <=> UMP + N-Acetyl-D-glucosaminyldiphosphodolichol (R05969, EC 2.7.8.15). Catalysed by UDP-N-acetylglucosamine--dolichyl-phosphate N-acetylglucosaminephosphotransferase: 111466017, 111467210.
2) N-Acetyl-D-glucosaminyldiphosphodolichol <=> N,N'-Chitobiosyldiphosphodolichol. UDP-N-acetyl-D-glucosamine + N-Acetyl-D-glucosaminyldiphosphodolichol <=> UDP + N,N'-Chitobiosyldiphosphodolichol (R05970, EC 2.4.1.141). Catalysed by beta-1,4-N-acetylglucosaminyltransferase: 111465568; beta-1,4-N-acetylglucosaminyltransferase: 111500157.
3) N,N'-Chitobiosyldiphosphodolichol <=> (GlcNAc)2 (Man)1 (PP-Dol)1. GDP-D-mannose + N,N'-Chitobiosyldiphosphodolichol <=> GDP + G00003 (R05972, EC 2.4.1.142). Catalysed by beta-1,4-mannosyltransferase: 111469703.
4) (GlcNAc)2 (Man)1 (PP-Dol)1 <=> (GlcNAc)2 (Man)2 (PP-Dol)1. GDP-D-mannose + G00003 <=> GDP + G00004 (R05973, EC 2.4.1.132). Catalysed by alpha-1,3/alpha-1,6-mannosyltransferase: 111480394.
5) (GlcNAc)2 (Man)2 (PP-Dol)1 <=> (GlcNAc)2 (Man)3 (PP-Dol)1. GDP-D-mannose + G00004 <=> GDP + G00005 (R06238, EC 2.4.1.257). Catalysed by alpha-1,3/alpha-1,6-mannosyltransferase: 111480394.
6) (GlcNAc)2 (Man)3 (PP-Dol)1 <=> (GlcNAc)2 (Man)4 (PP-Dol)1. G00005 + GDP-D-mannose <=> G10526 + GDP (R06127, EC 2.4.1.131). Catalysed by alpha-1,2-mannosyltransferase: 111491140.
7) (GlcNAc)2 (Man)4 (PP-Dol)1 <=> (GlcNAc)2 (Man)5 (PP-Dol)1. G10526 + GDP-D-mannose <=> G00006 + GDP (R06128, EC 2.4.1.131). Catalysed by alpha-1,2-mannosyltransferase: 111491140.
8) (GlcNAc)2 (Man)5 (PP-Dol)1 <=> (GlcNAc)2 (Man)6 (PP-Dol)1. Dolichyl phosphate D-mannose + G00006 <=> Dolichyl phosphate + G10595 (R06258, EC 2.4.1.258). Catalysed by alpha-1,3-mannosyltransferase: 111488806.
9) (GlcNAc)2 (Man)6 (PP-Dol)1 <=> (GlcNAc)2 (Man)7 (PP-Dol)1. Dolichyl phosphate D-mannose + G10595 <=> Dolichyl phosphate + G10596 (R06259, EC 2.4.1.259). Catalysed by alpha-1,2-mannosyltransferase: 111476858.
10) (GlcNAc)2 (Man)7 (PP-Dol)1 <=> (GlcNAc)2 (Man)8 (PP-Dol)1. Dolichyl phosphate D-mannose + G10596 <=> Dolichyl phosphate + G10597 (R06260, EC 2.4.1.260). Catalysed by alpha-1,6-mannosyltransferase: 111499003.
11) (GlcNAc)2 (Man)8 (PP-Dol)1 <=> (GlcNAc)2 (Man)9 (PP-Dol)1. Dolichyl phosphate D-mannose + G10597 <=> Dolichyl phosphate + G00007 (R06261, EC 2.4.1.261). Catalysed by alpha-1,2-mannosyltransferase: 111476858.
12) From the substrate of step 1: Dolichyl phosphate <=> Dolichyl beta-D-glucosyl phosphate. UDP-glucose + Dolichyl phosphate <=> UDP + Dolichyl beta-D-glucosyl phosphate (R01005, EC 2.4.1.117). Catalysed by dolichyl-phosphate beta-glucosyltransferase: 111487276, 111487753.
13) Dolichyl beta-D-glucosyl phosphate + (GlcNAc)2 (Man)9 (PP-Dol)1 <=> (Glc)1 (GlcNAc)2 (Man)9 (PP-Dol)1. Dolichyl D-glucosyl phosphate + G00007 <=> Dolichyl phosphate + G10598 (R06262, EC 2.4.1.267). Catalysed by alpha-1,3-glucosyltransferase: 111482205.
14) (Glc)1 (GlcNAc)2 (Man)9 (PP-Dol)1 <=> (Glc)2 (GlcNAc)2 (Man)9 (PP-Dol)1. Dolichyl D-glucosyl phosphate + G10598 <=> Dolichyl phosphate + G10599 (R06263, EC 2.4.1.265). Catalysed by alpha-1,3-glucosyltransferase: 111499081.
